AGORA2 Edwardsiella tarda C07 087: Transport, periplasmatic (part 2 of 5)
Organism: Edwardsiella tarda C07 087
1006 reactions.

reaction | equation | compartment | EC | gene rule | PMID
beta-glucuronidase reaction product export AM1c (cyclosporine), periplasmatic | AM1c (cyclosporine) [cytosol] → AM1c (cyclosporine) [periplasm] | several | - | - | -
AM1c (cyclosporine) diffusion extracellular to periplasm | AM1c (cyclosporine) [extracellular space] ⇌ AM1c (cyclosporine) [periplasm] | several | - | - | -
AM1c-glucuronide (cyclosporine) diffusion extracellular to periplasm | AM1c-glucuronide (cyclosporine) [extracellular space] ⇌ AM1c-glucuronide (cyclosporine) [periplasm] | several | - | - | -
Glucuronate transport in via proton symport AM1c-glucuronide (cyclosporine), periplasmatic | AM1c-glucuronide (cyclosporine) [periplasm] + H+ [periplasm] → AM1c-glucuronide (cyclosporine) [cytosol] + H+ [cytosol] | several | - | - | -
N-(4-Hydroxyphenyl)Propanamide Glucuronide (AM5 Glucuronide) diffusion extracellular to periplasm | N-(4-Hydroxyphenyl)Propanamide Glucuronide (AM5 Glucuronide) [extracellular space] ⇌ N-(4-Hydroxyphenyl)Propanamide Glucuronide (AM5 Glucuronide) [periplasm] | several | - | - | -
Glucuronate transport in via proton symport N-(4-Hydroxyphenyl)Propanamide Glucuronide (AM5 Glucuronide), periplasmatic | N-(4-Hydroxyphenyl)Propanamide Glucuronide (AM5 Glucuronide) [periplasm] + H+ [periplasm] → N-(4-Hydroxyphenyl)Propanamide Glucuronide (AM5 Glucuronide) [cytosol] + H+ [cytosol] | several | - | - | -
beta-glucuronidase reaction product export N-(4-Hydroxyphenyl)Propanamide (AM5), periplasmatic | N-(4-Hydroxyphenyl)Propanamide (AM5) [cytosol] → N-(4-Hydroxyphenyl)Propanamide (AM5) [periplasm] | several | - | - | -
N-(4-Hydroxyphenyl)Propanamide (AM5) diffusion extracellular to periplasm | N-(4-Hydroxyphenyl)Propanamide (AM5) [extracellular space] ⇌ N-(4-Hydroxyphenyl)Propanamide (AM5) [periplasm] | several | - | - | -
Desmethylnoralfentanil Glucuronide (AM6 Glucuronide) diffusion extracellular to periplasm | Desmethylnoralfentanil Glucuronide (AM6 Glucuronide) [extracellular space] ⇌ Desmethylnoralfentanil Glucuronide (AM6 Glucuronide) [periplasm] | several | - | - | -
Glucuronate transport in via proton symport Desmethylnoralfentanil Glucuronide (AM6 Glucuronide), periplasmatic | Desmethylnoralfentanil Glucuronide (AM6 Glucuronide) [periplasm] + H+ [periplasm] → Desmethylnoralfentanil Glucuronide (AM6 Glucuronide) [cytosol] + H+ [cytosol] | several | - | - | -
beta-glucuronidase reaction product export Desmethylnoralfentanil (AM6), periplasmatic | Desmethylnoralfentanil (AM6) [cytosol] → Desmethylnoralfentanil (AM6) [periplasm] | several | - | - | -
Desmethylnoralfentanil (AM6) diffusion extracellular to periplasm | Desmethylnoralfentanil (AM6) [extracellular space] ⇌ Desmethylnoralfentanil (AM6) [periplasm] | several | - | - | -
Carboxylamiodarone Glucuronide (M19) diffusion extracellular to periplasm | Carboxylamiodarone Glucuronide (M19) [extracellular space] ⇌ Carboxylamiodarone Glucuronide (M19) [periplasm] | several | - | - | -
Glucuronate transport in via proton symport Carboxylamiodarone Glucuronide (M19), periplasmatic | Carboxylamiodarone Glucuronide (M19) [periplasm] + H+ [periplasm] → Carboxylamiodarone Glucuronide (M19) [cytosol] + H+ [cytosol] | several | - | - | -
beta-glucuronidase reaction product export Carboxylamiodarone (M12), periplasmatic | Carboxylamiodarone (M12) [cytosol] → Carboxylamiodarone (M12) [periplasm] | several | - | - | -
Carboxylamiodarone (M12) diffusion extracellular to periplasm | Carboxylamiodarone (M12) [extracellular space] ⇌ Carboxylamiodarone (M12) [periplasm] | several | - | - | -
Amiodarone Glucuronide (M16) diffusion extracellular to periplasm | Amiodarone Glucuronide (M16) [extracellular space] ⇌ Amiodarone Glucuronide (M16) [periplasm] | several | - | - | -
Glucuronate transport in via proton symport Amiodarone Glucuronide (M16), periplasmatic | Amiodarone Glucuronide (M16) [periplasm] + H+ [periplasm] → Amiodarone Glucuronide (M16) [cytosol] + H+ [cytosol] | several | - | - | -
beta-glucuronidase reaction product export Amiodarone, periplasmatic | Amiodarone [cytosol] → Amiodarone [periplasm] | several | - | - | -
Amiodarone diffusion extracellular to periplasm | Amiodarone [extracellular space] ⇌ Amiodarone [periplasm] | several | - | - | -
Amantadine M6 Glucuronide diffusion extracellular to periplasm | Amantadine M6 Glucuronide [extracellular space] ⇌ Amantadine M6 Glucuronide [periplasm] | several | - | - | -
Glucuronate transport in via proton symport Amantadine M6 Glucuronide, periplasmatic | Amantadine M6 Glucuronide [periplasm] + H+ [periplasm] → Amantadine M6 Glucuronide [cytosol] + H+ [cytosol] | several | - | - | -
beta-glucuronidase reaction product export Oxidation Product Of M3 M6, periplasmatic | Oxidation Product Of M3 M6 [cytosol] → Oxidation Product Of M3 M6 [periplasm] | several | - | - | -
Oxidation Product Of M3 M6 diffusion extracellular to periplasm | Oxidation Product Of M3 M6 [extracellular space] ⇌ Oxidation Product Of M3 M6 [periplasm] | several | - | - | -
4-Aminobenzoylglycine Glucuronide diffusion extracellular to periplasm | 4-Aminobenzoylglycine Glucuronide [extracellular space] ⇌ 4-Aminobenzoylglycine Glucuronide [periplasm] | several | - | - | -
Glucuronate transport in via proton symport 4-Aminobenzoylglycine Glucuronide, periplasmatic | 4-Aminobenzoylglycine Glucuronide [periplasm] + H+ [periplasm] → 4-Aminobenzoylglycine Glucuronide [cytosol] + H+ [cytosol] | several | - | - | -
beta-glucuronidase reaction product export 4-Aminobenzoylglycine, periplasmatic | 4-Aminobenzoylglycine [cytosol] → 4-Aminobenzoylglycine [periplasm] | several | - | - | -
4-Aminobenzoylglycine diffusion extracellular to periplasm | 4-Aminobenzoylglycine [extracellular space] ⇌ 4-Aminobenzoylglycine [periplasm] | several | - | - | -
7-Amino Nitrozepam diffusion extracellular to periplasm | 7-Amino Nitrozepam [extracellular space] ⇌ 7-Amino Nitrozepam [periplasm] | several | - | - | -
7-Amino Nitrozepam transport, reversible, hypothetical reaction, periplasmatic | 7-Amino Nitrozepam [periplasm] ⇌ 7-Amino Nitrozepam [cytosol] | several | - | - | -
L-arabinose diffusion extracellular to periplasm | L-arabinose [extracellular space] ⇌ L-arabinose [periplasm] | several | - | - | -
L-arabinose transport via proton symport, periplasmatic | L-arabinose [periplasm] + H+ [periplasm] ⇌ L-arabinose [cytosol] + H+ [cytosol] | several | - | - | -
Arbutin diffusion extracellular to periplasm | Arbutin [extracellular space] ⇌ Arbutin [periplasm] | several | - | - | -
arbutin transport via PEP:Pyr PTS, periplasmatic | Arbutin [periplasm] + Phosphoenolpyruvate [cytosol] → Arbutin 6-phosphate [cytosol] + Pyruvate [cytosol] | several | - | - | -
L-arginine diffusion extracellular to periplasm | L-arginine [extracellular space] ⇌ L-arginine [periplasm] | several | - | - | -
L-arginine transport via ABC system, periplasmatic | L-arginine [periplasm] + ATP [cytosol] + H2O [cytosol] → ADP [cytosol] + L-arginine [cytosol] + H+ [cytosol] + phosphate [cytosol] | several | 3.6.3.21 | - | -
Y+Lat2 Utilized Transport, periplasmatic | L-arginine [periplasm] + Ornithine [cytosol] ⇌ L-arginine [cytosol] + Ornithine [periplasm] | several | - | - | -
Ornithine diffusion extracellular to periplasm | Ornithine [extracellular space] ⇌ Ornithine [periplasm] | several | - | - | -
putrescine/ornithine antiporter, periplasmatic | Ornithine [cytosol] + Putrescine [periplasm] ⇌ Ornithine [periplasm] + Putrescine [cytosol] | several | - | - | -
putrescine excretion (cytosol to extracellular), periplasmatic | Putrescine [cytosol] → Putrescine [periplasm] | several | - | - | -
Putrescine-ABC transport, periplasmatic | ATP [cytosol] + H2O [cytosol] + Putrescine [periplasm] → ADP [cytosol] + H+ [cytosol] + phosphate [cytosol] + Putrescine [cytosol] | several | 3.6.3.31 | - | -
putrescine transport in via proton symport, periplasmatic | H+ [periplasm] + Putrescine [periplasm] → H+ [cytosol] + Putrescine [cytosol] | several | - | - | -
Putrescine diffusion extracellular to periplasm | Putrescine [extracellular space] ⇌ Putrescine [periplasm] | several | - | - | -
L-asparagine diffusion extracellular to periplasm | L-asparagine [extracellular space] ⇌ L-asparagine [periplasm] | several | - | - | -
L-asparagine reversible transport via proton symport, periplasmatic | L-asparagine [periplasm] + H+ [periplasm] ⇌ L-asparagine [cytosol] + H+ [cytosol] | several | - | - | -
L-aspartate diffusion extracellular to periplasm | L-aspartate [extracellular space] ⇌ L-aspartate [periplasm] | several | - | - | -
L-aspartate transport via ABC system, periplasmatic | L-aspartate [periplasm] + ATP [cytosol] + H2O [cytosol] → ADP [cytosol] + L-aspartate [cytosol] + H+ [cytosol] + phosphate [cytosol] | several | 3.6.3.21 | - | -
Aspartate transport via proton symport (2 H) irreversible, periplasmatic | L-aspartate [periplasm] + 2 H+ [periplasm] → L-aspartate [cytosol] + 2 H+ [cytosol] | several | - | - | -
L-asparate transport via proton symport (3 H), periplasmatic | L-aspartate [periplasm] + 3 H+ [periplasm] → L-aspartate [cytosol] + 3 H+ [cytosol] | several | - | - | -
L-aspartate transport in via proton symport, periplasmatic | L-aspartate [periplasm] + H+ [periplasm] → L-aspartate [cytosol] + H+ [cytosol] | several | - | - | -
beta-glucuronidase reaction product export atorvastatin-acid, periplasmatic | atorvastatin-acid [cytosol] → atorvastatin-acid [periplasm] | several | - | - | -
atorvastatin-acid diffusion extracellular to periplasm | atorvastatin-acid [extracellular space] ⇌ atorvastatin-acid [periplasm] | several | - | - | -
atorvastatin-acyl-glucuronide / G2 diffusion extracellular to periplasm | atorvastatin-acyl-glucuronide / G2 [extracellular space] ⇌ atorvastatin-acyl-glucuronide / G2 [periplasm] | several | - | - | -
Glucuronate transport in via proton symport atorvastatin-acyl-glucuronide / G2, periplasmatic | atorvastatin-acyl-glucuronide / G2 [periplasm] + H+ [periplasm] → atorvastatin-acyl-glucuronide / G2 [cytosol] + H+ [cytosol] | several | - | - | -
atorvastatin-ether-glucuronide -G1 diffusion extracellular to periplasm | atorvastatin-ether-glucuronide -G1 [extracellular space] ⇌ atorvastatin-ether-glucuronide -G1 [periplasm] | several | - | - | -
Glucuronate transport in via proton symport atorvastatin-ether-glucuronide -G1, periplasmatic | atorvastatin-ether-glucuronide -G1 [periplasm] + H+ [periplasm] → atorvastatin-ether-glucuronide -G1 [cytosol] + H+ [cytosol] | several | - | - | -
atorvastatin-lactone-ether-glucuronide / G3 diffusion extracellular to periplasm | atorvastatin-lactone-ether-glucuronide / G3 [extracellular space] ⇌ atorvastatin-lactone-ether-glucuronide / G3 [periplasm] | several | - | - | -
Glucuronate transport in via proton symport atorvastatin-lactone-ether-glucuronide / G3, periplasmatic | atorvastatin-lactone-ether-glucuronide / G3 [periplasm] + H+ [periplasm] → atorvastatin-lactone-ether-glucuronide / G3 [cytosol] + H+ [cytosol] | several | - | - | -
beta-glucuronidase reaction product export atorvastatin-lactone, periplasmatic | atorvastatin-lactone [cytosol] → atorvastatin-lactone [periplasm] | several | - | - | -
atorvastatin-lactone diffusion extracellular to periplasm | atorvastatin-lactone [extracellular space] ⇌ atorvastatin-lactone [periplasm] | several | - | - | -
(R)-3-hydroxybutyrate diffusion extracellular to periplasm | (R)-3-hydroxybutyrate [extracellular space] ⇌ (R)-3-hydroxybutyrate [periplasm] | several | - | - | -
Transport of (R)-3-hydroxybutanoate [extraorganism-cytosol](passive), periplasmatic | (R)-3-hydroxybutyrate [periplasm] ⇌ (R)-3-hydroxybutyrate [cytosol] | several | - | - | -
Bis-(P-Hydroxy-Phenyl)-Pyridyl-2-Methane Glucuronide diffusion extracellular to periplasm | Bis-(P-Hydroxy-Phenyl)-Pyridyl-2-Methane Glucuronide [extracellular space] ⇌ Bis-(P-Hydroxy-Phenyl)-Pyridyl-2-Methane Glucuronide [periplasm] | several | - | - | -
Glucuronate transport in via proton symport Bis-(P-Hydroxy-Phenyl)-Pyridyl-2-Methane Glucuronide, periplasmatic | Bis-(P-Hydroxy-Phenyl)-Pyridyl-2-Methane Glucuronide [periplasm] + H+ [periplasm] → Bis-(P-Hydroxy-Phenyl)-Pyridyl-2-Methane Glucuronide [cytosol] + H+ [cytosol] | several | - | - | -
beta-glucuronidase reaction product export (Bis-(P-Hydroxyphenyl)-Pyridyl-2-Methane, periplasmatic | (Bis-(P-Hydroxyphenyl)-Pyridyl-2-Methane [cytosol] → (Bis-(P-Hydroxyphenyl)-Pyridyl-2-Methane [periplasm] | several | - | - | -
(Bis-(P-Hydroxyphenyl)-Pyridyl-2-Methane diffusion extracellular to periplasm | (Bis-(P-Hydroxyphenyl)-Pyridyl-2-Methane [extracellular space] ⇌ (Bis-(P-Hydroxyphenyl)-Pyridyl-2-Methane [periplasm] | several | - | - | -
beta-glucuronidase reaction product export BILR 355, periplasmatic | BILR 355 [cytosol] → BILR 355 [periplasm] | several | - | - | -
BILR 355 diffusion extracellular to periplasm | BILR 355 [extracellular space] ⇌ BILR 355 [periplasm] | several | - | - | -
BILR M10 diffusion extracellular to periplasm | BILR M10 [extracellular space] ⇌ BILR M10 [periplasm] | several | - | - | -
Glucuronate transport in via proton symport BILR M10, periplasmatic | BILR M10 [periplasm] + H+ [periplasm] → BILR M10 [cytosol] + H+ [cytosol] | several | - | - | -
BILR M12 diffusion extracellular to periplasm | BILR M12 [extracellular space] ⇌ BILR M12 [periplasm] | several | - | - | -
Glucuronate transport in via proton symport BILR M12, periplasmatic | BILR M12 [periplasm] + H+ [periplasm] → BILR M12 [cytosol] + H+ [cytosol] | several | - | - | -
beta-glucuronidase reaction product export BILR M14, periplasmatic | BILR M14 [cytosol] → BILR M14 [periplasm] | several | - | - | -
BILR M14 diffusion extracellular to periplasm | BILR M14 [extracellular space] ⇌ BILR M14 [periplasm] | several | - | - | -
BILR M15 diffusion extracellular to periplasm | BILR M15 [extracellular space] ⇌ BILR M15 [periplasm] | several | - | - | -
Glucuronate transport in via proton symport BILR M15, periplasmatic | BILR M15 [periplasm] + H+ [periplasm] → BILR M15 [cytosol] + H+ [cytosol] | several | - | - | -
BILR M16 diffusion extracellular to periplasm | BILR M16 [extracellular space] ⇌ BILR M16 [periplasm] | several | - | - | -
Glucuronate transport in via proton symport BILR M16, periplasmatic | BILR M16 [periplasm] + H+ [periplasm] → BILR M16 [cytosol] + H+ [cytosol] | several | - | - | -
beta-glucuronidase reaction product export BILR M7, periplasmatic | BILR M7 [cytosol] → BILR M7 [periplasm] | several | - | - | -
BILR M7 diffusion extracellular to periplasm | BILR M7 [extracellular space] ⇌ BILR M7 [periplasm] | several | - | - | -
Bosentan Glucuronide diffusion extracellular to periplasm | Bosentan Glucuronide [extracellular space] ⇌ Bosentan Glucuronide [periplasm] | several | - | - | -
Glucuronate transport in via proton symport Bosentan Glucuronide, periplasmatic | Bosentan Glucuronide [periplasm] + H+ [periplasm] → Bosentan Glucuronide [cytosol] + H+ [cytosol] | several | - | - | -
beta-glucuronidase reaction product export Bosentan, periplasmatic | Bosentan [cytosol] → Bosentan [periplasm] | several | - | - | -
Bosentan diffusion extracellular to periplasm | Bosentan [extracellular space] ⇌ Bosentan [periplasm] | several | - | - | -
butyrate diffusion extracellular to periplasm | Butyrate [extracellular space] ⇌ Butyrate [periplasm] | several | - | - | -
Butyrate Transport via Proton Symport, Reversible, periplasmatic | Butyrate [periplasm] + H+ [periplasm] ⇌ Butyrate [cytosol] + H+ [cytosol] | several | - | - | -
Benzoic Acid Glucuronide diffusion extracellular to periplasm | Benzoic Acid Glucuronide [extracellular space] ⇌ Benzoic Acid Glucuronide [periplasm] | several | - | - | -
Glucuronate transport in via proton symport Benzoic Acid Glucuronide, periplasmatic | Benzoic Acid Glucuronide [periplasm] + H+ [periplasm] → Benzoic Acid Glucuronide [cytosol] + H+ [cytosol] | several | - | - | -
beta-glucuronidase reaction product export Benzoate, periplasmatic | benzoate [cytosol] → benzoate [periplasm] | several | - | - | -
benzoate diffusion extracellular to periplasm | benzoate [extracellular space] ⇌ benzoate [periplasm] | several | - | - | -
chenodeoxycholate diffusion extracellular to periplasm | chenodeoxycholate [extracellular space] ⇌ chenodeoxycholate [periplasm] | several | - | - | -
calcium(2+) diffusion extracellular to periplasm | calcium(2+) [extracellular space] ⇌ calcium(2+) [periplasm] | several | 3.6.3.8 | - | -
Calcium transport via proton antiport, irreversible, periplasmatic | calcium(2+) [periplasm] + H+ [cytosol] → calcium(2+) [cytosol] + H+ [periplasm] | several | - | - | -
S-carboxy ibuprofen glucuronide diffusion extracellular to periplasm | S-carboxy ibuprofen glucuronide [extracellular space] ⇌ S-carboxy ibuprofen glucuronide [periplasm] | several | - | - | -
Glucuronate transport in via proton symport (in),S-carboxy ibuprofen glucuronide, periplasmatic | S-carboxy ibuprofen glucuronide [periplasm] + H+ [periplasm] → S-carboxy ibuprofen glucuronide [cytosol] + H+ [cytosol] | several | - | - | -
beta-glucuronidase reaction product export,S-carboxy ibuprofen, periplasmatic | S-carboxy ibuprofen [cytosol] → S-carboxy ibuprofen [periplasm] | several | - | - | -
S-carboxy ibuprofen diffusion extracellular to periplasm | S-carboxy ibuprofen [extracellular space] ⇌ S-carboxy ibuprofen [periplasm] | several | - | - | -
Cob(I)alamin diffusion extracellular to periplasm | Cob(I)alamin [extracellular space] ⇌ Cob(I)alamin [periplasm] | several | - | - | -
Cob(1)alamin transport via ABC system, periplasmatic | ATP [cytosol] + Cob(I)alamin [periplasm] + H2O [cytosol] → ADP [cytosol] + Cob(I)alamin [cytosol] + H+ [cytosol] + phosphate [cytosol] | several | 3.6.3.33 | - | -
Cob(II)alamin diffusion extracellular to periplasm | Cob(II)alamin [extracellular space] ⇌ Cob(II)alamin [periplasm] | several | - | - | -
Cob(II)alamin transport via ABC system, periplasmatic | ATP [cytosol] + Cob(II)alamin [periplasm] + H2O [cytosol] → ADP [cytosol] + Cob(II)alamin [cytosol] + H+ [cytosol] + phosphate [cytosol] | several | - | - | -
Carbamazepine Glucuronide diffusion extracellular to periplasm | Carbamazepine Glucuronide [extracellular space] ⇌ Carbamazepine Glucuronide [periplasm] | several | - | - | -
Glucuronate transport in via proton symport Carbamazepine Glucuronide, periplasmatic | Carbamazepine Glucuronide [periplasm] + H+ [periplasm] → Carbamazepine Glucuronide [cytosol] + H+ [cytosol] | several | - | - | -
beta-glucuronidase reaction product export Carbamazepine, periplasmatic | Carbamazepine [cytosol] → Carbamazepine [periplasm] | several | - | - | -
Carbamazepine diffusion extracellular to periplasm | Carbamazepine [extracellular space] ⇌ Carbamazepine [periplasm] | several | - | - | -
cadmium transport out via ABC system, periplasmatic | ATP [cytosol] + Cadmium [cytosol] + H2O [cytosol] → ADP [cytosol] + Cadmium [periplasm] + H+ [cytosol] + phosphate [cytosol] | several | - | - | -
Cadmium diffusion extracellular to periplasm | Cadmium [extracellular space] ⇌ Cadmium [periplasm] | several | - | - | -
CD6168 Glucuronide diffusion extracellular to periplasm | CD6168 Glucuronide [extracellular space] ⇌ CD6168 Glucuronide [periplasm] | several | - | - | -
Glucuronate transport in via proton symport CD6168 Glucuronide, periplasmatic | CD6168 Glucuronide [periplasm] + H+ [periplasm] → CD6168 Glucuronide [cytosol] + H+ [cytosol] | several | - | - | -
beta-glucuronidase reaction product export CD6168, periplasmatic | CD6168 [cytosol] → CD6168 [periplasm] | several | - | - | -
CD6168 diffusion extracellular to periplasm | CD6168 [extracellular space] ⇌ CD6168 [periplasm] | several | - | - | -
cellobiose diffusion extracellular to periplasm | cellobiose [extracellular space] ⇌ cellobiose [periplasm] | several | - | - | -
cellobiose transport via PEPPyr PTS, periplasmatic | cellobiose [periplasm] + Phosphoenolpyruvate [cytosol] → 6-Phospho-beta-D-glucosyl-(1,4)-D-glucose [cytosol] + Pyruvate [cytosol] | several | - | - | -
L-cysteinylglycine diffusion extracellular to periplasm | L-cysteinylglycine [extracellular space] ⇌ L-cysteinylglycine [periplasm] | several | - | - | -
L-cysteinylglycine transport via ABC system, periplasmatic | ATP [cytosol] + L-cysteinylglycine [periplasm] + H2O [cytosol] → ADP [cytosol] + L-cysteinylglycine [cytosol] + H+ [cytosol] + phosphate [cytosol] | several | - | - | -
Chloramphenicol 3-Glucuronide diffusion extracellular to periplasm | Chloramphenicol 3-Glucuronide [extracellular space] ⇌ Chloramphenicol 3-Glucuronide [periplasm] | several | - | - | -
Glucuronate transport in via proton symport Chloramphenicol 3-Glucuronide, periplasmatic | Chloramphenicol 3-Glucuronide [periplasm] + H+ [periplasm] → Chloramphenicol 3-Glucuronide [cytosol] + H+ [cytosol] | several | - | - | -
Chloramphenicol diffusion extracellular to periplasm | Chloramphenicol [extracellular space] ⇌ Chloramphenicol [periplasm] | several | - | - | -
Chloramphenicol transport, reversible, hypothetical reaction, periplasmatic | Chloramphenicol [periplasm] ⇌ Chloramphenicol [cytosol] | several | - | - | -
beta-glucuronidase reaction product export Chloramphenicol, periplasmatic | Chloramphenicol [cytosol] → Chloramphenicol [periplasm] | several | - | - | -
Cholate diffusion extracellular to periplasm | Cholate [extracellular space] ⇌ Cholate [periplasm] | several | - | - | -
Choline diffusion extracellular to periplasm | Choline [extracellular space] ⇌ Choline [periplasm] | several | - | - | -
choline transport via proton symport, reversible, periplasmatic | Choline [periplasm] + H+ [periplasm] ⇌ Choline [cytosol] + H+ [cytosol] | several | - | - | -
Citrate diffusion extracellular to periplasm | Citrate [extracellular space] ⇌ Citrate [periplasm] | several | - | - | -
Citrate transport via succinate antiport, periplasmatic | Citrate [periplasm] + Succinate [cytosol] ⇌ Citrate [cytosol] + Succinate [periplasm] | several | - | - | -
succinate transport via proton symport (2 H), periplasmatic | 2 H+ [periplasm] + Succinate [periplasm] → 2 H+ [cytosol] + Succinate [cytosol] | several | - | - | -
succinate transport via proton symport, periplasmatic | H+ [periplasm] + Succinate [periplasm] ⇌ H+ [cytosol] + Succinate [cytosol] | several | - | - | -
Succintate transport via proton symport (3 H), periplasmatic | 3 H+ [periplasm] + Succinate [periplasm] → 3 H+ [cytosol] + Succinate [cytosol] | several | - | - | -
Succinate diffusion extracellular to periplasm | Succinate [extracellular space] ⇌ Succinate [periplasm] | several | - | - | -
iron (III) dicitrate transport via ABC system, periplasmatic | ATP [cytosol] + 2 Citrate [periplasm] + Fe3+ [periplasm] + H2O [cytosol] → ADP [cytosol] + 2 Citrate [cytosol] + Fe3+ [cytosol] + H+ [cytosol] + phosphate [cytosol] | several | - | - | -
Carboxycelecoxib Glucuronide diffusion extracellular to periplasm | Carboxycelecoxib Glucuronide [extracellular space] ⇌ Carboxycelecoxib Glucuronide [periplasm] | several | - | - | -
Glucuronate transport in via proton symport Carboxycelecoxib Glucuronide, periplasmatic | Carboxycelecoxib Glucuronide [periplasm] + H+ [periplasm] → Carboxycelecoxib Glucuronide [cytosol] + H+ [cytosol] | several | - | - | -
beta-glucuronidase reaction product export Carboxycelecoxib, periplasmatic | Carboxycelecoxib [cytosol] → Carboxycelecoxib [periplasm] | several | - | - | -
Carboxycelecoxib diffusion extracellular to periplasm | Carboxycelecoxib [extracellular space] ⇌ Carboxycelecoxib [periplasm] | several | - | - | -
Celecoxib Glucuronide diffusion extracellular to periplasm | Celecoxib Glucuronide [extracellular space] ⇌ Celecoxib Glucuronide [periplasm] | several | - | - | -
Glucuronate transport in via proton symport Celecoxib Glucuronide, periplasmatic | Celecoxib Glucuronide [periplasm] + H+ [periplasm] → Celecoxib Glucuronide [cytosol] + H+ [cytosol] | several | - | - | -
beta-glucuronidase reaction product export Celecoxib, periplasmatic | Celecoxib [cytosol] → Celecoxib [periplasm] | several | - | - | -
Celecoxib diffusion extracellular to periplasm | Celecoxib [extracellular space] ⇌ Celecoxib [periplasm] | several | - | - | -
beta-glucuronidase reaction product export Clopidogrel Carboxylic Acid, periplasmatic | Clopidogrel Carboxylic Acid [cytosol] → Clopidogrel Carboxylic Acid [periplasm] | several | - | - | -
Clopidogrel Carboxylic Acid diffusion extracellular to periplasm | Clopidogrel Carboxylic Acid [extracellular space] ⇌ Clopidogrel Carboxylic Acid [periplasm] | several | - | - | -
Clopidogrel Acyl-Beta-D-Glucuronide diffusion extracellular to periplasm | Clopidogrel Acyl-Beta-D-Glucuronide [extracellular space] ⇌ Clopidogrel Acyl-Beta-D-Glucuronide [periplasm] | several | - | - | -
Glucuronate transport in via proton symport Clopidogrel Acyl-Beta-D-Glucuronide, periplasmatic | Clopidogrel Acyl-Beta-D-Glucuronide [periplasm] + H+ [periplasm] → Clopidogrel Acyl-Beta-D-Glucuronide [cytosol] + H+ [cytosol] | several | - | - | -
Chloride diffusion extracellular to periplasm | Chloride [extracellular space] ⇌ Chloride [periplasm] | several | - | - | -
Major Facilitator(MFS) TCDB:2.A.1.14.6, periplasmatic | Chloride [periplasm] ⇌ Chloride [cytosol] | several | - | - | -
carbon dioxide diffusion extracellular to periplasm | CO2 [extracellular space] ⇌ CO2 [periplasm] | several | - | - | -
CO2 Transporter via Diffusion, periplasmatic | CO2 [periplasm] ⇌ CO2 [cytosol] | several | - | - | -
Co2+ diffusion extracellular to periplasm | Co2+ [extracellular space] ⇌ Co2+ [periplasm] | several | - | - | -
cobalt transport in/out via permease (no H+), periplasmatic | Co2+ [cytosol] ⇌ Co2+ [periplasm] | several | - | - | -
L-Carnitine diffusion extracellular to periplasm | L-Carnitine [extracellular space] ⇌ L-Carnitine [periplasm] | several | - | - | -
Carnitine/butyrobetaine antiporter, periplasmatic | L-Carnitine [periplasm] + gamma-butyrobetaine [cytosol] ⇌ L-Carnitine [cytosol] + gamma-butyrobetaine [periplasm] | several | - | - | -
gamma-butyrobetaine diffusion extracellular to periplasm | gamma-butyrobetaine [extracellular space] ⇌ gamma-butyrobetaine [periplasm] | several | - | - | -
beta-glucuronidase reaction product export cerivastatin-M1, periplasmatic | cerivastatin-M1 [cytosol] → cerivastatin-M1 [periplasm] | several | - | - | -
cerivastatin-M1 diffusion extracellular to periplasm | cerivastatin-M1 [extracellular space] ⇌ cerivastatin-M1 [periplasm] | several | - | - | -
beta-glucuronidase reaction product export cerivastatin-M23, periplasmatic | cerivastatin-M23 [cytosol] → cerivastatin-M23 [periplasm] | several | - | - | -
cerivastatin-M23 diffusion extracellular to periplasm | cerivastatin-M23 [extracellular space] ⇌ cerivastatin-M23 [periplasm] | several | - | - | -
cytosine diffusion extracellular to periplasm | cytosine [extracellular space] ⇌ cytosine [periplasm] | several | - | - | -
cytosine transport in via proton symport, periplasmatic | cytosine [periplasm] + H+ [periplasm] → cytosine [cytosol] + H+ [cytosol] | several | - | - | -
crotonobetaine diffusion extracellular to periplasm | crotonobetaine [extracellular space] ⇌ crotonobetaine [periplasm] | several | - | - | -
Crotonobetaine transport, periplasmatic | crotonobetaine [cytosol] → crotonobetaine [periplasm] | several | - | - | -
Cu2+ diffusion extracellular to periplasm | Cu2+ [extracellular space] ⇌ Cu2+ [periplasm] | several | - | - | -
Copper transport via ABC system, periplasmatic | ATP [cytosol] + Cu2+ [periplasm] + H2O [cytosol] → ADP [cytosol] + Cu2+ [cytosol] + H+ [cytosol] + phosphate [cytosol] | several | - | - | -
Copper export via ATPase, periplasmatic | ATP [cytosol] + Cu2+ [cytosol] + H2O [cytosol] → ADP [cytosol] + Cu2+ [periplasm] + H+ [cytosol] + phosphate [cytosol] | several | - | - | -
cerivastatin-M1-glucuronide diffusion extracellular to periplasm | cerivastatin-M1-glucuronide [extracellular space] ⇌ cerivastatin-M1-glucuronide [periplasm] | several | - | - | -
Glucuronate transport in via proton symport cerivastatin-M1-glucuronide, periplasmatic | cerivastatin-M1-glucuronide [periplasm] + H+ [periplasm] → cerivastatin-M1-glucuronide [cytosol] + H+ [cytosol] | several | - | - | -
cerivastatin-M23-glucuronide diffusion extracellular to periplasm | cerivastatin-M23-glucuronide [extracellular space] ⇌ cerivastatin-M23-glucuronide [periplasm] | several | - | - | -
Glucuronate transport in via proton symport cerivastatin-M23-glucuronide, periplasmatic | cerivastatin-M23-glucuronide [periplasm] + H+ [periplasm] → cerivastatin-M23-glucuronide [cytosol] + H+ [cytosol] | several | - | - | -
Cytidine diffusion extracellular to periplasm | Cytidine [extracellular space] ⇌ Cytidine [periplasm] | several | - | - | -
Cytidine Transport in via Proton Symport, Reversible, periplasmatic | Cytidine [periplasm] + H+ [periplasm] ⇌ Cytidine [cytosol] + H+ [cytosol] | several | - | - | -
Clonazepam diffusion extracellular to periplasm | Clonazepam [extracellular space] ⇌ Clonazepam [periplasm] | several | - | - | -
Clonazepam transport, reversible, hypothetical reaction, periplasmatic | Clonazepam [periplasm] ⇌ Clonazepam [cytosol] | several | - | - | -
Deaminated Amiodarone Glucuronide (M14) diffusion extracellular to periplasm | Deaminated Amiodarone Glucuronide (M14) [extracellular space] ⇌ Deaminated Amiodarone Glucuronide (M14) [periplasm] | several | - | - | -
Glucuronate transport in via proton symport Deaminated Amiodarone Glucuronide (M14), periplasmatic | Deaminated Amiodarone Glucuronide (M14) [periplasm] + H+ [periplasm] → Deaminated Amiodarone Glucuronide (M14) [cytosol] + H+ [cytosol] | several | - | - | -
beta-glucuronidase reaction product export Deaminated Amiodarone (M5), periplasmatic | Deaminated Amiodarone (M5) [cytosol] → Deaminated Amiodarone (M5) [periplasm] | several | - | - | -
Deaminated Amiodarone (M5) diffusion extracellular to periplasm | Deaminated Amiodarone (M5) [extracellular space] ⇌ Deaminated Amiodarone (M5) [periplasm] | several | - | - | -
2-deoxyadenosine diffusion extracellular to periplasm | 2-deoxyadenosine [extracellular space] ⇌ 2-deoxyadenosine [periplasm] | several | - | - | -
deoxyadenosine transport in via proton symport reversible, periplasmatic | 2-deoxyadenosine [periplasm] + H+ [periplasm] ⇌ 2-deoxyadenosine [cytosol] + H+ [cytosol] | several | - | - | -
Diclofenac Acyl Glucuronide diffusion extracellular to periplasm | Diclofenac Acyl Glucuronide [extracellular space] ⇌ Diclofenac Acyl Glucuronide [periplasm] | several | - | - | -
Glucuronate transport in via proton symport Diclofenac Acyl Glucuronide, periplasmatic | Diclofenac Acyl Glucuronide [periplasm] + H+ [periplasm] → Diclofenac Acyl Glucuronide [cytosol] + H+ [cytosol] | several | - | - | -
beta-glucuronidase reaction product export Diclofenac, periplasmatic | Diclofenac [cytosol] → Diclofenac [periplasm] | several | - | - | -
Diclofenac diffusion extracellular to periplasm | Diclofenac [extracellular space] ⇌ Diclofenac [periplasm] | several | - | - | -
deoxycholic acid diffusion extracellular to periplasm | deoxycholic acid [extracellular space] ⇌ deoxycholic acid [periplasm] | several | - | - | -
Deoxycytidine diffusion extracellular to periplasm | Deoxycytidine [extracellular space] ⇌ Deoxycytidine [periplasm] | several | - | - | -
deoxycytidine transport in via proton symport reversible, periplasmatic | Deoxycytidine [periplasm] + H+ [periplasm] ⇌ Deoxycytidine [cytosol] + H+ [cytosol] | several | - | - | -
Di-N-Desethylamiodarone Glucuronide Conjugate (DDEA_Glc)  diffusion extracellular to periplasm | Di-N-Desethylamiodarone Glucuronide Conjugate (DDEA_Glc) [extracellular space] ⇌ Di-N-Desethylamiodarone Glucuronide Conjugate (DDEA_Glc) [periplasm] | several | - | - | -
Glucuronate transport in via proton symport Di-N-Desethylamiodarone Glucuronide Conjugate (DDEA_Glc), periplasmatic | Di-N-Desethylamiodarone Glucuronide Conjugate (DDEA_Glc) [periplasm] + H+ [periplasm] → Di-N-Desethylamiodarone Glucuronide Conjugate (DDEA_Glc) [cytosol] + H+ [cytosol] | several | - | - | -
beta-glucuronidase reaction product export Di-N-Desethylamiodarone (DDEA), periplasmatic | Di-N-Desethylamiodarone (DDEA) [cytosol] → Di-N-Desethylamiodarone (DDEA) [periplasm] | several | - | - | -
Di-N-Desethylamiodarone (DDEA)  diffusion extracellular to periplasm | Di-N-Desethylamiodarone (DDEA) [extracellular space] ⇌ Di-N-Desethylamiodarone (DDEA) [periplasm] | several | - | - | -
Desmethylastemozole Glucuronide diffusion extracellular to periplasm | Desmethylastemozole Glucuronide [extracellular space] ⇌ Desmethylastemozole Glucuronide [periplasm] | several | - | - | -
Glucuronate transport in via proton symport Desmethylastemozole Glucuronide, periplasmatic | Desmethylastemozole Glucuronide [periplasm] + H+ [periplasm] → Desmethylastemozole Glucuronide [cytosol] + H+ [cytosol] | several | - | - | -
beta-glucuronidase reaction product export Desmethylastemizole, periplasmatic | Desmethylastemizole [cytosol] → Desmethylastemizole [periplasm] | several | - | - | -
Desmethylastemizole diffusion extracellular to periplasm | Desmethylastemizole [extracellular space] ⇌ Desmethylastemizole [periplasm] | several | - | - | -
Gemcitabine diffusion extracellular to periplasm | Gemcitabine [extracellular space] ⇌ Gemcitabine [periplasm] | several | - | - | -
Cytidine Deaminase (Gemcitabine), periplasmatic | Gemcitabine + H2O + H+ → 2,2-Difluorodeoxyuridine + Ammonium | periplasm | - | - | -
2,2-Difluorodeoxyuridine diffusion extracellular to periplasm | 2,2-Difluorodeoxyuridine [extracellular space] ⇌ 2,2-Difluorodeoxyuridine [periplasm] | several | - | - | -
glycochenodeoxycholate diffusion extracellular to periplasm | glycochenodeoxycholate [extracellular space] ⇌ glycochenodeoxycholate [periplasm] | several | - | - | -
Deoxyguanosine diffusion extracellular to periplasm | Deoxyguanosine [extracellular space] ⇌ Deoxyguanosine [periplasm] | several | - | - | -
deoxyguanosine transport in via proton symport, periplasmatic | Deoxyguanosine [periplasm] + H+ [periplasm] → Deoxyguanosine [cytosol] + H+ [cytosol] | several | - | - | -
Digoxin 16-Glucuronide diffusion extracellular to periplasm | Digoxin 16-Glucuronide [extracellular space] ⇌ Digoxin 16-Glucuronide [periplasm] | several | - | - | -
Glucuronate transport in via proton symport Digoxin 16-Glucuronide, periplasmatic | Digoxin 16-Glucuronide [periplasm] + H+ [periplasm] → Digoxin 16-Glucuronide [cytosol] + H+ [cytosol] | several | - | - | -
beta-glucuronidase reaction product export Digoxin, periplasmatic | Digoxin [cytosol] → Digoxin [periplasm] | several | - | - | -
Digoxin diffusion extracellular to periplasm | Digoxin [extracellular space] ⇌ Digoxin [periplasm] | several | - | - | -
Deoxyinosine diffusion extracellular to periplasm | Deoxyinosine [extracellular space] ⇌ Deoxyinosine [periplasm] | several | - | - | -
deoxyinosine transport in via proton symport, periplasmatic | Deoxyinosine [periplasm] + H+ [periplasm] → Deoxyinosine [cytosol] + H+ [cytosol] | several | - | - | -
Deleobuvir Glucuronide diffusion extracellular to periplasm | Deleobuvir Glucuronide [extracellular space] ⇌ Deleobuvir Glucuronide [periplasm] | several | - | - | -
Glucuronate transport in via proton symport Deleobuvir Glucuronide, periplasmatic | Deleobuvir Glucuronide [periplasm] + H+ [periplasm] → Deleobuvir Glucuronide [cytosol] + H+ [cytosol] | several | - | - | -
beta-glucuronidase reaction product export Deleobuvir, periplasmatic | Deleobuvir [cytosol] → Deleobuvir [periplasm] | several | - | - | -
Deleobuvir diffusion extracellular to periplasm | Deleobuvir [extracellular space] ⇌ Deleobuvir [periplasm] | several | - | - | -
beta-glucuronidase reaction product export 5-O-Desmethyl Donepezil, periplasmatic | 5-O-Desmethyl Donepezil [cytosol] → 5-O-Desmethyl Donepezil [periplasm] | several | - | - | -
5-O-Desmethyl Donepezil diffusion extracellular to periplasm | 5-O-Desmethyl Donepezil [extracellular space] ⇌ 5-O-Desmethyl Donepezil [periplasm] | several | - | - | -
beta-glucuronidase reaction product export 6-O-Desmethyldonepezil, periplasmatic | 6-O-Desmethyldonepezil [cytosol] → 6-O-Desmethyldonepezil [periplasm] | several | - | - | -